D-Alanine metabolism in Heyndrickxia coagulans DSM 1 = ATCC 7050
Subsystem of 1121088.10 (emmamglass/ProbioticsAndWomensHealth), a genome-scale metabolic model of Heyndrickxia coagulans DSM 1 = ATCC 7050. It holds 3 reactions and 6 genes.
The model file names no subsystems; reactions are grouped by the subsystem or pathway that their identifiers have in BiGG, VMH, KEGG or MetaCyc, so a group may be only a fragment of its pathway.
Gene identifiers with a prefix, such as ckp:ckrop_1741, appear to be sequence matches in KEGG and can belong to other species.

reaction | equation | compartment | EC | gene rule | PMID
rxn38030_c: ALAR | L-Alanine <-> D-Alanine | cytosol | 5.1.1.1 | ckp:ckrop_1741 or rrs:RoseRS_2559 or bcoa:BF29_1994 | -
rxn38070_c: ALAALAr | 2 D-Alanine + ATP -> ADP + Phosphate + H+ + Ala-Ala | cytosol | 6.3.2.4 | bcoa:BF29_2013 or emt:CPZ25_010890 | -
rxn27774_c: D-Alanine Aminotransferase | 2-Oxoglutarate + D-Alanine <-> Pyruvate + D-Glutamate | cytosol | 2.6.1.21 | bcoa:BF29_1124 | -